One subsystem of AGORA2 Staphylococcus aureus M0622, a genome-scale metabolic model of Staphylococcus aureus M0622, version 2.01: 5 reactions and 4 genes.

1. Propanoate:CoA ligase (AMP-forming) irreversible
   ATP + proton + Propionate => Propinol adenylate + Diphosphate  (cytosol)
   Genes: U33_RS12080

2. Propinol Adenylate:Coa Ligase (AMP-Forming) Ec:6.2.1.17 Ec:6.2.1.1
   Propinol adenylate + Coenzyme A <=> AMP + proton + Propanoyl-CoA  (cytosol)
   Genes: U33_RS12080

3. ATP:(R)-Glycerate 3-Phosphotransferase Ec:2.7.1.31
   ATP + D-glycerate => 3-Phospho-D-glycerate + ADP + proton  (cytosol)
   Genes: U33_RS15880 or U33_RS07450

4. Isocitrate:NADP+ Oxidoreductase (Decarboxylating) Ec:1.1.1.42
   Isocitrate + Nicotinamide adenine dinucleotide phosphate <=> oxalatosuccinate(3-) + proton + Nicotinamide adenine dinucleotide phosphate - reduced  (cytosol)
   Genes: U33_RS11890

5. Oxalosuccinate:NADP+ Oxidoreductase (Decarboxylating) Ec:1.1.1.42
   oxalatosuccinate(3-) + proton => 2-Oxoglutarate + Carbon dioxide  (cytosol)
   Genes: U33_RS11890

Subsystem: Unassigned